Transport, periplasmatic in an organism or community that the file does not name
Subsystem of E. coli iJR904 (bioasp/meneco-pp), a genome-scale metabolic model of an organism or community that the file does not name. It holds 3 reactions.
The model file names no subsystems; reactions are grouped by the subsystem or pathway that their identifiers have in BiGG, VMH, KEGG or MetaCyc, so a group may be only a fragment of its pathway.

- Cytidine [periplasm] + H+ [periplasm] <=> H+ [cytosol] + Cytidine [cytosol]. CYTDt2rpp, no gene assigned.
- H+ [periplasm] + Thymidine C10H14N2O5 [periplasm] <=> Thymidine C10H14N2O5 [cytosol] + H+ [cytosol]. THMDt2rpp, no gene assigned.
- H+ [periplasm] + Uridine [periplasm] <=> H+ [cytosol] + Uridine [cytosol]. URIt2rpp, no gene assigned.